palmitoleate biosynthesis I (from (5Z)-dodec-5-enoate) in an organism or community that the file does not name
Subsystem of Prokaryote_Universal (emmamglass/reconstructor), a genome-scale metabolic model of an organism or community that the file does not name. It holds 18 reactions.
The model file names no subsystems; reactions are grouped by the subsystem or pathway that their identifiers have in BiGG, VMH, KEGG or MetaCyc, so a group may be only a fragment of its pathway.

1. RXN-10654, EC 2.3.1.41
   2 H+ + Malonyl-acyl-carrierprotein- + Cis-Delta5-dodecenoyl-ACPs ⇌ CO2 + ACP + 3-oxo-cis-D7-tetradecenoyl-ACPs  (cytosol)

2. RXN-10658, EC 2.3.1.41
   2 H+ + Malonyl-acyl-carrierprotein- + Cis-Delta7-tetradecenoyl-ACPs ⇌ CO2 + ACP + 3-oxo-cis-D9-hexadecenoyl-ACPs  (cytosol)

3. RXN-10654, EC 2.3.1.41
   2 H+ + Malonyl-acyl-carrierprotein- + Cis-Delta5-dodecenoyl-ACPs ⇌ CO2 + ACP + 3-oxo-cis-D7-tetradecenoyl-ACPs  (cytosol)

4. RXN-10658, EC 2.3.1.41
   2 H+ + Malonyl-acyl-carrierprotein- + Cis-Delta7-tetradecenoyl-ACPs ⇌ CO2 + ACP + 3-oxo-cis-D9-hexadecenoyl-ACPs  (cytosol)

5. RXN-10659, EC 1.1.1.100
   NADPH + 3-oxo-cis-D9-hexadecenoyl-ACPs ⇌ NADP + 3-hydroxy-cis-D9-hexaecenoyl-ACPs  (cytosol)

6. RXN-10660, EC 4.2.1.59
   3-hydroxy-cis-D9-hexaecenoyl-ACPs ⇌ H2O + O-[S-(2E,9Z-hexadecadienoylpantetheine)-4'-phosphoryl]-L-serine residue  (cytosol)

7. RXN-10661, EC 1.3.1.10
   NADPH + 3 H+ + O-[S-(2E,9Z-hexadecadienoylpantetheine)-4'-phosphoryl]-L-serine residue ⇌ NADP + O-(S-9Z-hexadecenoylpantetheine-4'-phosphoryl)-L-serine residue  (cytosol)

8. RXN-10661, EC 1.3.1.10
   NADPH + 3 H+ + O-[S-(2E,9Z-hexadecadienoylpantetheine)-4'-phosphoryl]-L-serine residue ⇌ NADP + O-(S-9Z-hexadecenoylpantetheine-4'-phosphoryl)-L-serine residue  (cytosol)

9. rxn44401_c
   NAD + O-(S-9Z-hexadecenoylpantetheine-4'-phosphoryl)-L-serine residue ⇌ NADH + 3 H+ + O-[S-(2E,9Z-hexadecadienoylpantetheine)-4'-phosphoryl]-L-serine residue  (cytosol)

10. RXN-10659, EC 1.1.1.100
   NADPH + 3-oxo-cis-D9-hexadecenoyl-ACPs ⇌ NADP + 3-hydroxy-cis-D9-hexaecenoyl-ACPs  (cytosol)

11. RXN-10659, EC 1.1.1.100
   NADPH + 3-oxo-cis-D9-hexadecenoyl-ACPs ⇌ NADP + 3-hydroxy-cis-D9-hexaecenoyl-ACPs  (cytosol)

12. RXN-10659, EC 1.1.1.100
   NADPH + 3-oxo-cis-D9-hexadecenoyl-ACPs ⇌ NADP + 3-hydroxy-cis-D9-hexaecenoyl-ACPs  (cytosol)

13. RXN-10655, EC 1.1.1.100
   NADPH + 3-oxo-cis-D7-tetradecenoyl-ACPs ⇌ NADP + H+ + 3-hydroxy-cis-D7-tetraecenoyl-ACPs  (cytosol)

14. RXN-10655, EC 1.1.1.100
   NADPH + 3-oxo-cis-D7-tetradecenoyl-ACPs ⇌ NADP + H+ + 3-hydroxy-cis-D7-tetraecenoyl-ACPs  (cytosol)

15. RXN-10655, EC 1.1.1.100
   NADPH + 3-oxo-cis-D7-tetradecenoyl-ACPs ⇌ NADP + H+ + 3-hydroxy-cis-D7-tetraecenoyl-ACPs  (cytosol)

16. RXN-10655, EC 1.1.1.100
   NADPH + 3-oxo-cis-D7-tetradecenoyl-ACPs ⇌ NADP + H+ + 3-hydroxy-cis-D7-tetraecenoyl-ACPs  (cytosol)

17. rxn41055_c
   H+ + 3-hydroxy-cis-D7-tetraecenoyl-ACPs ⇌ H2O + Trans-D2-cis-D7-tetradecenoyl-ACPs  (cytosol)

18. rxn47308_c
   NAD + Cis-Delta7-tetradecenoyl-ACPs ⇌ NADH + Trans-D2-cis-D7-tetradecenoyl-ACPs  (cytosol)